One subsystem of KBase model GCF_000145275.1, a genome-scale metabolic model of Clostridium cellulovorans 743B: 11 reactions and 9 genes.
The model file names no subsystems; reactions are grouped by the subsystem or pathway that their identifiers have in BiGG, VMH, KEGG or MetaCyc, so a group may be only a fragment of its pathway.

- ATP + D-Ribulose ⇌ ADP + H+ + D-Ribulose5-phosphate in the cytosol. ATP:D-ribulose 5-phosphotransferase (EC 2.7.1.16, 2.7.1.47), encoded by CLOCEL_RS20120. KEGG R01526.
- L-Arabinose ⇌ L-Ribulose in the cytosol. L-Arabinose aldose-ketose-isomerase (EC 5.3.1.4), encoded by CLOCEL_RS06255. KEGG R01761.
- ATP + L-Ribulose ⇌ ADP + H+ + L-ribulose-5-phosphate in the cytosol. ATP:L-ribulose 5-phosphotransferase (EC 2.7.1.16), encoded by CLOCEL_RS20120. KEGG R02439.
- L-ribulose-5-phosphate ⇌ D-Xylulose5-phosphate in the cytosol. L-ribulose-5-phosphate 4-epimerase (EC 5.1.3.4), encoded by CLOCEL_RS06260. KEGG R05850.
- ATP + D-Lyxulose ⇌ ADP + H+ + D-Xylulose5-phosphate in the cytosol. ATP:D-xylulose 5-phosphotransferase (EC 2.7.1.17), encoded by CLOCEL_RS03055. KEGG R01639.
- Xylose ⇌ D-Lyxulose in the cytosol. D-xylose aldose-ketose-isomerase (EC 5.3.1.5), encoded by CLOCEL_RS03045. KEGG R01432.
- UTP + Glucose-1-phosphate ⇌ PPi + UDP-glucose in the cytosol. UTP:alpha-D-glucose-1-phosphate uridylyltransferase (EC 2.7.7.9), encoded by CLOCEL_RS10635. KEGG R00289.
- D-Galacturonate ⇌ D-Tagaturonate in the cytosol. D-Galacturonate aldose-ketose-isomerase (EC 5.3.1.12), encoded by CLOCEL_RS11270. KEGG R01983.
- NAD + D-Altronate ⇌ NADH + H+ + D-Tagaturonate in the cytosol. D-Altronate:NAD+ 3-oxidoreductase (EC 1.1.1.58), encoded by CLOCEL_RS11280. KEGG R02555.
- ATP + L-Lyxulose ⇌ ADP + H+ + L-Xylulose 1-phosphate in the cytosol. ATP:L-xylulose 1-phosphotransferase (EC 2.7.1.5), encoded by CLOCEL_RS11180. KEGG R01902.
- Glucuronate ⇌ D-Fructuronate in the cytosol. D-glucuronate aldose-ketose-isomerase (EC 5.3.1.12), encoded by CLOCEL_RS11270. KEGG R01482.

Subsystem: Pentose and glucuronate interconversions